A KEGG organism pathway
Organism: Chlamydia trachomatis A/363 (Prokaryotes > Bacteria > Chlamydiota > Chlamydia)
Derived from the reference map by orthology, which does not show that the pathway is active here.

## Reaction sequence 1 (genes listed for only part of it)
1. GTP => 2,5-Diamino-6-(5-phospho-D-ribosylamino)pyrimidin-4(3H)-one. GTP + 4 H2O <=> Formate + 2,5-Diamino-6-(5-phospho-D-ribosylamino)pyrimidin-4(3H)-one + 2 Orthophosphate (R00425, EC 3.5.4.25). Catalysed by 3,4-dihydroxy 2-butanone 4-phosphate synthase / GTP cyclohydrolase II: A363_00785.
2. 2,5-Diamino-6-(5-phospho-D-ribosylamino)pyrimidin-4(3H)-one => 5-Amino-6-(5'-phosphoribosylamino)uracil. 2,5-Diamino-6-(5-phospho-D-ribosylamino)pyrimidin-4(3H)-one + H2O <=> 5-Amino-6-(5'-phosphoribosylamino)uracil + Ammonia (R03459, EC 3.5.4.26). Catalysed by diaminohydroxyphosphoribosylaminopyrimidine deaminase / 5-amino-6-(5-phosphoribosylamino)uracil reductase: A363_00784.
3. 5-Amino-6-(5'-phosphoribosylamino)uracil => 5-Amino-6-(5'-phospho-D-ribitylamino)uracil. 5-Amino-6-(5'-phospho-D-ribitylamino)uracil + NADP+ <=> 5-Amino-6-(5'-phosphoribosylamino)uracil + NADPH + H+ (R03458, EC 1.1.1.193). Catalysed by diaminohydroxyphosphoribosylaminopyrimidine deaminase / 5-amino-6-(5-phosphoribosylamino)uracil reductase: A363_00784.
4. 5-Amino-6-(5'-phospho-D-ribitylamino)uracil => 5-Amino-6-(1-D-ribitylamino)uracil. Reaction R07280. No gene is listed for this step.
5. New starting compound: D-Ribulose 5-phosphate => L-3,4-Dihydroxybutan-2-one 4-phosphate. D-Ribulose 5-phosphate <=> L-3,4-Dihydroxybutan-2-one 4-phosphate + Formate (R07281, EC 4.1.99.12). Catalysed by 3,4-dihydroxy 2-butanone 4-phosphate synthase / GTP cyclohydrolase II: A363_00785.
6. 5-Amino-6-(1-D-ribitylamino)uracil + L-3,4-Dihydroxybutan-2-one 4-phosphate => 6,7-Dimethyl-8-(D-ribityl)lumazine. 5-Amino-6-(1-D-ribitylamino)uracil + L-3,4-Dihydroxybutan-2-one 4-phosphate <=> 6,7-Dimethyl-8-(D-ribityl)lumazine + 2 H2O + Orthophosphate (R04457, EC 2.5.1.78). Catalysed by 6,7-dimethyl-8-ribityllumazine synthase: A363_00786.
7. 6,7-Dimethyl-8-(D-ribityl)lumazine => Riboflavin. 2 6,7-Dimethyl-8-(D-ribityl)lumazine <=> Riboflavin + 5-Amino-6-(1-D-ribitylamino)uracil (R00066, EC 2.5.1.9). Catalysed by riboflavin synthase: A363_00433.
8. Riboflavin => FMN. ATP + Riboflavin <=> ADP + FMN (R00549, EC 2.7.1.26). Catalysed by riboflavin kinase / FMN adenylyltransferase: A363_00096.
9. FMN => FAD. ATP + FMN <=> Diphosphate + FAD (R00161, EC 2.7.7.2). Catalysed by riboflavin kinase / FMN adenylyltransferase: A363_00096.

## Further reactions
* Dimethylallyl phosphate + Reduced FMN => Prenylated FMNH2. Dimethylallyl phosphate + Reduced FMN <=> Prenylated FMNH2 + Orthophosphate (R11225, EC 2.5.1.129). Catalysed by flavin prenyltransferase: A363_00235.

This pathway is Riboflavin metabolism - Chlamydia trachomatis A/363.
KEGG pathway ctrq00740
Class: Metabolism > Metabolism of cofactors and vitamins
